Phenylobacterium-zucineum (paromita98/RECONSTRUCTION-OF-GENOME-SCALE-METABOLIC-MODEL): benzoyl-CoA biosynthesis
Organism: Phenylobacterium zucineum
60 reactions and 5 genes.

reaction | equation | compartment | EC | gene rule | PMID
Succinyl-CoA:acetyl-CoA C-acyltransferase | CoA + 3-Oxoadipyl-CoA → Acetyl-CoA + Succinyl-CoA | cytosol | 2.3.1.9, 2.3.1.16 | NC_011144_1_3651537_3652730 or NC_011144_1_438649_439815 | -
acetyl-CoA:propanoyl-CoA 2-C-acetyltransferase | Acetyl-CoA + Propionyl-CoA ⇌ CoA + 2-Methylacetoacetyl-CoA | cytosol | 2.3.1.9, 2.3.1.16 | NC_011144_1_3651537_3652730 or NC_011144_1_438649_439815 | -
butanoyl-CoA:acetyl-CoA C-butanoyltransferase | Acetyl-CoA + Butyryl-CoA ⇌ CoA + 3-Oxohexanoyl-CoA | cytosol | 2.3.1.9, 2.3.1.16 | NC_011144_1_3651537_3652730 or NC_011144_1_438649_439815 | -
(S)-Hydroxyhexanoyl-CoA:NAD+ oxidoreductase | NAD + (S)-Hydroxyhexanoyl-CoA ⇌ H+ + NADH + 3-Oxohexanoyl-CoA | cytosol | 1.1.1.35 | NC_011144_1_3649523_3651433 | -
Octanoyl-CoA:acetyl-CoA C-acyltransferase | Acetyl-CoA + Octanoyl-CoA ⇌ CoA + 3-Oxodecanoyl-CoA | cytosol | 2.3.1.9, 2.3.1.16 | NC_011144_1_3651537_3652730 or NC_011144_1_438649_439815 | -
(S)-Hydroxydecanoyl-CoA:NAD+ oxidoreductase | NAD + (S)-Hydroxydecanoyl-CoA ⇌ H+ + NADH + 3-Oxodecanoyl-CoA | cytosol | 1.1.1.35 | NC_011144_1_3649523_3651433 | -
myristoyl-CoA:acetylCoA C-myristoyltransferase | Acetyl-CoA + Myristoyl-CoA ⇌ CoA + 3-Oxopalmitoyl-CoA | cytosol | 2.3.1.9, 2.3.1.16 | NC_011144_1_3651537_3652730 or NC_011144_1_438649_439815 | -
(S)-3-Hydroxyhexadecanoyl-CoA:NAD+ oxidoreductase | NAD + (S)-3-Hydroxyhexadecanoyl-CoA ⇌ H+ + NADH + 3-Oxopalmitoyl-CoA | cytosol | 1.1.1.35 | NC_011144_1_3649523_3651433 | -
Decanoyl-CoA:acetyl-CoA C-acyltransferase | Acetyl-CoA + Decanoyl-CoA ⇌ CoA + 3-Oxododecanoyl-CoA | cytosol | 2.3.1.9, 2.3.1.16 | NC_011144_1_3651537_3652730 or NC_011144_1_438649_439815 | -
(S)-3-Hydroxydodecanoyl-CoA:NAD+ oxidoreductase | NAD + (S)-3-Hydroxydodecanoyl-CoA ⇌ H+ + NADH + 3-Oxododecanoyl-CoA | cytosol | 1.1.1.35 | NC_011144_1_3649523_3651433 | -
Hexanoyl-CoA:acetyl-CoA C-acyltransferase | Acetyl-CoA + Hexanoyl-CoA ⇌ CoA + 3-Oxooctanoyl-CoA | cytosol | 2.3.1.9, 2.3.1.16 | NC_011144_1_3651537_3652730 or NC_011144_1_438649_439815 | -
(S)-Hydroxyoctanoyl-CoA:NAD+ oxidoreductase | NAD + (S)-Hydroxyoctanoyl-CoA ⇌ H+ + NADH + 3-Oxooctanoyl-CoA | cytosol | 1.1.1.35 | NC_011144_1_3649523_3651433 | -
rxn03796 | CoA + Benzoyl acetyl-CoA ⇌ H+ + Acetyl-CoA + Benzoyl-CoA | cytosol | 2.3.1.9, 2.3.1.16 | NC_011144_1_3651537_3652730 or NC_011144_1_438649_439815 | -
Acyl-CoA:acetyl-CoA C-acyltransferase | Acetyl-CoA + Acyl-CoA ⇌ CoA + 3-Oxoacyl-CoA | cytosol | 2.3.1.9, 2.3.1.16 | NC_011144_1_3651537_3652730 or NC_011144_1_438649_439815 | -
(3S)-3-Hydroxyacyl-CoA:NAD+ oxidoreductase | NAD + (S)-3-Hydroxyacyl-CoA ⇌ H+ + NADH + 3-Oxoacyl-CoA | cytosol | 1.1.1.35 | NC_011144_1_3649523_3651433 | -
Lauroyl-CoA:acetyl-CoA C-acyltransferase | Acetyl-CoA + Lauroyl-CoA ⇌ CoA + 3-Oxotetradecanoyl-CoA | cytosol | 2.3.1.9, 2.3.1.16 | NC_011144_1_3651537_3652730 or NC_011144_1_438649_439815 | -
(S)-3-Hydroxytetradecanoyl-CoA:NAD+ oxidoreductase | H+ + NADH + 3-Oxotetradecanoyl-CoA → NAD + (S)-3-Hydroxytetradecanoyl-CoA | cytosol | 1.1.1.35 | NC_011144_1_3649523_3651433 | -
(S)-3-Hydroxytetradecanoyl-CoA hydro-lyase | (S)-3-Hydroxytetradecanoyl-CoA ⇌ H2O + (2E)-Tetradecenoyl-CoA | cytosol | 4.2.1.17 | NC_011144_1_3649514_3651364 | -
rxn07681 | Acetyl-CoA + OPC6-CoA ⇌ CoA + 3-Oxo-OPC8-CoA | cytosol | 2.3.1.9, 2.3.1.16 | NC_011144_1_3651537_3652730 or NC_011144_1_438649_439815 | -
rxn07680 | NAD + 3-Hydroxy-OPC8-CoA ⇌ H+ + NADH + 3-Oxo-OPC8-CoA | cytosol | 1.1.1.35 | NC_011144_1_3649523_3651433 | -
rxn07685 | Acetyl-CoA + OPC4-CoA ⇌ CoA + 3-Oxo-OPC6-CoA | cytosol | 2.3.1.9, 2.3.1.16 | NC_011144_1_3651537_3652730 or NC_011144_1_438649_439815 | -
rxn07684 | NAD + 3-Hydroxy-OPC6-CoA ⇌ H+ + NADH + 3-Oxo-OPC6-CoA | cytosol | 1.1.1.35 | NC_011144_1_3649523_3651433 | -
rxn07689 | Acetyl-CoA + (+)-7-Isojasmonic acid CoA ⇌ CoA + 3-Oxo-OPC4-CoA | cytosol | 2.3.1.9, 2.3.1.16 | NC_011144_1_3651537_3652730 or NC_011144_1_438649_439815 | -
rxn07688 | NAD + 3-Hydroxy-OPC4-CoA ⇌ H+ + NADH + 3-Oxo-OPC4-CoA | cytosol | 1.1.1.35 | NC_011144_1_3649523_3651433 | -
rxn07727 | Acetyl-CoA + (4Z,7Z,10Z,13Z,16Z,19Z)-Docosahexaenoyl-CoA ⇌ CoA + (6Z,9Z,12Z,15Z,18Z,21Z)-3-Oxotetracosahexa-6,9,12,15,18,21-enoyl-CoA | cytosol | 2.3.1.9, 2.3.1.16 | NC_011144_1_3651537_3652730 or NC_011144_1_438649_439815 | -
rxn07743 | Acetyl-CoA + (4Z,7Z,10Z,13Z,16Z)-Docosapentaenoyl-CoA ⇌ CoA + (6Z,9Z,12Z,15Z,18Z)-3-Oxotetracosapenta-6,9,12,15,18-enoyl-CoA | cytosol | 2.3.1.9, 2.3.1.16 | NC_011144_1_3651537_3652730 or NC_011144_1_438649_439815 | -
7-methyl-3-oxo-6-octenoyl-CoA:acetyl-CoA C-acyltransferase | CoA + 7-Methyl-3-oxo-6-octenoyl-CoA ⇌ Acetyl-CoA + 5-Methylhex-4-enoyl-CoA | cytosol | 2.3.1.9, 2.3.1.16 | NC_011144_1_3651537_3652730 or NC_011144_1_438649_439815 | -
3-methylcrotonyl-CoA:acetyl-CoA C-acyltransferase | CoA + 5-Methyl-3-oxo-4-hexenoyl-CoA ⇌ H+ + Acetyl-CoA + Dimethylacryloyl-CoA | cytosol | 2.3.1.9, 2.3.1.16 | NC_011144_1_3651537_3652730 or NC_011144_1_438649_439815 | -
3-Hydroxyisopentyl-CoA hydro-lyase | 3-Hydroxyisovaleryl-CoA ⇌ H+ + H2O + Dimethylacryloyl-CoA | cytosol | 4.2.1.17 | NC_011144_1_3649514_3651364 | -
(S)-3-Hydroxybutanoyl-CoA:NAD+ oxidoreductase | NAD + (S)-3-Hydroxybutyryl-CoA ⇌ H+ + NADH + Acetoacetyl-CoA | cytosol | 1.1.1.35 | NC_011144_1_3649523_3651433 | -
3-Hydroxypropionyl-CoA hydro-lyase | 3-Hydroxypropanoyl-CoA ⇌ H2O + Acrylyl-CoA | cytosol | 4.2.1.17 | NC_011144_1_3649514_3651364 | -
(S)-3-Hydroxydodecanoyl-CoA hydro-lyase | (S)-3-Hydroxydodecanoyl-CoA ⇌ H2O + (2E)-Dodecenoyl-CoA | cytosol | 4.2.1.17 | NC_011144_1_3649514_3651364 | -
(2S,3S)-3-Hydroxy-2-methylbutanoyl-CoA hydro-liase | 2-methyl-3-hydroxy-butyryl-CoA ⇌ H2O + Tiglyl-CoA | cytosol | 4.2.1.17 | NC_011144_1_3649514_3651364 | -
Enoyl-CoA-hydratase-1 | H+ + H2O + Tiglyl-CoA ⇌ 3-Hydroxy-2-methyl-butyryl-CoA | cytosol | 4.2.1.17 | NC_011144_1_3649514_3651364 | -
(S)-3-Hydroxyisobutyryl-CoA hydro-lyase | H2O + Methacrylyl-CoA ⇌ (S)-3-Hydroxyisobutyryl-CoA | cytosol | 4.2.1.17 | NC_011144_1_3649514_3651364 | -
(S)-3-Hydroxyhexadecanoyl-CoA hydro-lyase | (S)-3-Hydroxyhexadecanoyl-CoA ⇌ H2O + (2E)-Hexadecenoyl-CoA | cytosol | 4.2.1.17 | NC_011144_1_3649514_3651364 | -
(S)-Hydroxydecanoyl-CoA hydro-lyase | (S)-Hydroxydecanoyl-CoA ⇌ H2O + (2E)-Decenoyl-CoA | cytosol | 4.2.1.17 | NC_011144_1_3649514_3651364 | -
(S)-Hydroxyoctanoyl-CoA hydro-lyase | (S)-Hydroxyoctanoyl-CoA ⇌ H2O + (2E)-Octenoyl-CoA | cytosol | 4.2.1.17 | NC_011144_1_3649514_3651364 | -
(S)-Hydroxyhexanoyl-CoA hydro-lyase | (S)-Hydroxyhexanoyl-CoA ⇌ H2O + (2E)-Hexenoyl-CoA | cytosol | 4.2.1.17 | NC_011144_1_3649514_3651364 | -
3alpha,7alpha,24-trihydroxy-5beta-cholestanoyl-CoA:NAD+ oxidoreductase | NAD + 3alpha,7alpha,24-Trihydroxy-5beta-cholestanoyl-CoA ⇌ H+ + NADH + 3alpha,7alpha-Dihydroxy-5beta-24-oxocholestanoyl-CoA | cytosol | 1.1.1.35 | NC_011144_1_3649523_3651433 | -
acetyl-CoA C-acyltransferase, putative / 3-ketoacyl-CoA thiolase, putative | CoA + 3alpha,7alpha-Dihydroxy-5beta-24-oxocholestanoyl-CoA → Propionyl-CoA + Chenodeoxyglycocholoyl-CoA | cytosol | 2.3.1.9, 2.3.1.16 | NC_011144_1_3651537_3652730 or NC_011144_1_438649_439815 | -
3alpha,7alpha,12alpha,24-tetrahydroxy-5beta-cholestanoyl-CoA:NAD+ oxidoreductase | NAD + 3alpha,7alpha,12alpha,24-Tetrahydroxy-5beta-cholestanoyl-CoA ⇌ H+ + NADH + 3alpha,7alpha,12alpha-Trihydroxy-5beta-24-oxocholestanoyl-CoA | cytosol | 1.1.1.35 | NC_011144_1_3649523_3651433 | -
3alpha,7alpha,12alpha,24-tetrahydroxy-5beta-cholestanoyl-CoA:NAD+ oxidoreductase | NAD + (24R,25R)-3alpha,7alpha,12alpha,24-Tetrahydroxy-5beta-cholestan-26- oyl-CoA ⇌ H+ + NADH + 3alpha,7alpha,12alpha-Trihydroxy-5beta-24-oxocholestanoyl-CoA | cytosol | 1.1.1.35 | NC_011144_1_3649523_3651433 | -
(3S)-3-Hydroxyacyl-CoA:NAD+ oxidoreductase | NAD + (Hydroxymethylphenyl)succinyl-CoA ⇌ H+ + NADH + Benzoylsuccinyl-CoA | cytosol | 1.1.1.35 | NC_011144_1_3649523_3651433 | -
cis-2-Methyl-5-isopropylhexa-2,5-dienoyl-CoA hydro-lyase | H2O + cis-2-Methyl-5-isopropylhexa-2,5-dienoyl-CoA ⇌ 3-Hydroxy-2,6-dimethyl-5-methylene-heptanoyl-CoA | cytosol | 4.2.1.17 | NC_011144_1_3649514_3651364 | -
trans-2-Methyl-5-isopropylhexa-2,5-dienoyl-CoA hydro-lyase | H2O + trans-2-Methyl-5-isopropylhexa-2,5-dienoyl-CoA ⇌ 3-Hydroxy-2,6-dimethyl-5-methylene-heptanoyl-CoA | cytosol | 4.2.1.17 | NC_011144_1_3649514_3651364 | -
(S)-3-hydroxyacyl-CoA:NAD+ oxidoreductase | H+ + NADH + 3-Oxoadipyl-CoA → NAD + (3S)-3-Hydroxyadipyl-CoA | cytosol | 1.1.1.35 | NC_011144_1_3649523_3651433 | -
(3S)-3-hydroxyacyl-CoA hydro-lyase | H2O + 5-Carboxy-2-pentenoyl-CoA ⇌ H+ + (3S)-3-Hydroxyadipyl-CoA | cytosol | 4.2.1.17 | NC_011144_1_3649514_3651364 | -
(3S)-3-Hydroxyacyl-CoA hydro-lyase | (S)-3-Hydroxyacyl-CoA ⇌ H2O + trans-2-Enoyl-CoA | cytosol | 4.2.1.17 | NC_011144_1_3649514_3651364 | -
(3R)-3-Hydroxyacyl-CoA hydro-lyase | (R)-3-Hydroxyacyl-CoA ⇌ H2O + cis-2,3-Dehydroacyl-CoA | cytosol | 4.2.1.17 | NC_011144_1_3649514_3651364 | -
rxn07679 | 3-Hydroxy-OPC8-CoA ⇌ H2O + trans-2-Enoyl-OPC8-CoA | cytosol | 4.2.1.17 | NC_011144_1_3649514_3651364 | -
rxn07683 | 3-Hydroxy-OPC6-CoA ⇌ H2O + trans-2-Enoyl-OPC6-CoA | cytosol | 4.2.1.17 | NC_011144_1_3649514_3651364 | -
rxn07687 | 3-Hydroxy-OPC4-CoA ⇌ H2O + trans-2-Enoyl-OPC4-CoA | cytosol | 4.2.1.17 | NC_011144_1_3649514_3651364 | -
3-hydroxy-5-methylhex-4-enoyl-CoA hydro-lyase | H2O + (2E)-5-Methylhexa-2,4-dienoyl-CoA ⇌ 3-Hydroxy-5-methylhex-4-enoyl-CoA | cytosol | 4.2.1.17 | NC_011144_1_3649514_3651364 | -
3-hydroxy-5-methylhex-4-enoyl-CoA:NAD+ oxidoreductase | NAD + 3-Hydroxy-5-methylhex-4-enoyl-CoA ⇌ H+ + NADH + 5-Methyl-3-oxo-4-hexenoyl-CoA | cytosol | 1.1.1.35 | NC_011144_1_3649523_3651433 | -
3-hydroxyacyl-CoA dehydratase (3-hydroxyoctadecanoyl-CoA) | (S)-3-Hydroxyoctadecanoyl-CoA ⇌ H2O + (2E)-Octadecenoyl-CoA | cytosol | 4.2.1.17 | NC_011144_1_3649514_3651364 | -
3-hydroxyacyl-CoA dehydrogenase (3-oxooctadecanoyl-CoA) | NAD + (S)-3-Hydroxyoctadecanoyl-CoA → H+ + NADH + 3-Oxostearoyl-CoA | cytosol | 1.1.1.35 | NC_011144_1_3649523_3651433 | -
3-ketoacyl-CoA thiolase | CoA + 3-Oxostearoyl-CoA → H+ + Acetyl-CoA + Palmitoyl-CoA | cytosol | 2.3.1.9, 2.3.1.16 | NC_011144_1_3651537_3652730 or NC_011144_1_438649_439815 | -
Enoyl-CoA hydratase | H+ + H2O + Methacrylyl-CoA ⇌ 3-Hydroxyisobutyryl-CoA | cytosol | 4.2.1.17 | NC_011144_1_3649514_3651364 | -
3-Hydroxy-2-methylpropanoate:NAD+ oxidoreductase | NAD + (2R)-3-hydroxy-2-methylpropanoate ⇌ H+ + NADH + (2S)-2-methyl-3-oxopropanoate | cytosol | 1.1.1.35 | NC_011144_1_3649523_3651433 or NC_011144_1_1883576_1882701 | -